Reactions with no subsystem in an organism or community that the file does not name
Subsystem of SRR9220600.asm1 (Gibbons-Lab/2021_microbiome_course_data), a genome-scale metabolic model of an organism or community that the file does not name. It holds 55 reactions and 49 genes.

1. Aryl alcohol dehydrogenase
   Nicotinamide adenine dinucleotide - reduced + Phenylacetaldehyde <-> Nicotinamide adenine dinucleotide + Phenylethyl alcohol  (cytosol)
   Genes: k141_12_16

2. Acyl-CoA dehydrogenase (decanoyl-CoA), EC 1.3.99.3
   Decanoyl-CoA (n-C10:0CoA) + Nicotinamide adenine dinucleotide -> Trans-Dec-2-enoyl-CoA + H+ + Nicotinamide adenine dinucleotide - reduced  (cytosol)
   Genes: k141_123_23

3. Acyl-CoA dehydrogenase (dodecanoyl-CoA)
   Dodecanoyl-CoA (n-C12:0CoA) + Nicotinamide adenine dinucleotide -> Trans-Dodec-2-enoyl-CoA + H+ + Nicotinamide adenine dinucleotide - reduced  (cytosol)
   Genes: k141_123_23

4. Aconitase I
   Citrate <-> Cis-Aconitate + H2O  (cytosol)
   Genes: k141_66_7

5. Aconitase II
   Cis-Aconitate + H2O <-> Isocitrate  (cytosol)
   Genes: k141_66_7

6. Phosphoadenylyl selenate reductase  thioredoxin
   3'-Phosphoadenylylselenate + Reduced thioredoxin -> 2 H+ + Adenosine 3',5'-bisphosphate + Selenite + Oxidized thioredoxin  (cytosol)
   Genes: k141_115_69 or k141_63_176 or k141_92_27

7. Phosphoribosylaminoimidazole carboxylase
   5-amino-1-(5-phospho-D-ribosyl)imidazole + ATP + CO2 + H2O -> 5-Carboxyamino-1-(5-phospho-D-ribosyl)imidazole + ADP + 2 H+ + Phosphate  (cytosol)
   Genes: k141_92_50

8. Phosphoribosylaminoimidazole carboxymutase
   5-Carboxyamino-1-(5-phospho-D-ribosyl)imidazole -> 5-amino-1-(5-phospho-D-ribosyl)imidazole-4-carboxylate  (cytosol)
   Genes: k141_92_51

9. Anthranilate synthase (NH3)
   Chorismate + Ammonia -> Anthranilate + H2O + Pyruvate  (cytosol)
   Genes: k141_110_116 and k141_24_163

10. Pyruvate acetaldehydetransferase (decarboxylating)
   2 H+ + Pyruvate + Thiamine diphosphate -> 2-(alpha-Hydroxyethyl)thiamine diphosphate + CO2  (cytosol)
   Genes: k141_66_44 and k141_68_577 and k141_78_4

11. 2-aceto-2-hydroxybutanoate synthase
   2-(alpha-Hydroxyethyl)thiamine diphosphate + 2-Oxobutanoate -> (S)-2-Aceto-2-hydroxybutanoate + H+ + Thiamine diphosphate  (cytosol)
   Genes: k141_66_44 and k141_68_577 and k141_78_4

12. PDC
   2-(alpha-Hydroxyethyl)thiamine diphosphate <-> Acetaldehyde + Thiamine diphosphate  (cytosol)

13. Biomass reaction
   0.000223 10-Formyltetrahydrofolate + 0.513689 L-Alanine + 0.000223 S-Adenosyl-L-methionine + 0.295792 L-Arginine + 0.241055 L-Asparagine + 0.241055 L-Aspartate + 54.1248 ATP + 0.005205 Calcium + 0.005205 Chloride + 0.000576 Coenzyme A + 0.0001 Co2+ + 0.133508 CTP + 0.000709 Copper + 0.09158 L-Cysteine + 0.026166 DATP + 0.027017 DCTP + 0.027017 DGTP + 0.026166 DTTP + 0.000223 Flavin adenine dinucleotide oxidized + 0.006715 Fe2+ + 0.007808 Iron (Fe3+) + 0.26316 L-Glutamine + 0.26316 L-Glutamate + 0.612638 Glycine + 0.215096 GTP + 48.6015 H2O + 0.094738 L-Histidine + 0.290529 L-Isoleucine + 0.195193 Potassium + 0.450531 L-Leucine + 0.343161 L-Lysine + 0.153686 L-Methionine + 0.008675 Magnesium + 0.000223 5,10-Methylenetetrahydrofolate + 0.000691 Manganese + 0.0001 Menaquinol 8 + 0.001831 Nicotinamide adenine dinucleotide + 0.000447 Nicotinamide adenine dinucleotide phosphate + 0.185265 L-Phenylalanine + 0.221055 L-Proline + 0.000223 Pyridoxal 5'-phosphate + 0.000223 Riboflavin C17H20N4O6 + 0.215792 L-Serine + 0.004338 Sulfate + 0.000223 5,6,7,8-Tetrahydrofolate + 0.000223 Thiamine diphosphate + 0.253687 L-Threonine + 0.056843 L-Tryptophan + 0.137896 L-Tyrosine + 0.1 Undecaprenyl-diphospho-N-acetylmuramoyl-(N-acetylglucosamine)-L-ala-D-glu-meso-2,6-diaminopimeloyl-D-ala-D-ala + 0.144104 UTP + 0.423162 L-Valine + 0.000341 Zinc -> 53.95 ADP + 53.95 H+ + 53.9457 Phosphate + 0.773903 Diphosphate  (cytosol)

14. Acetolactate synthase
   2-(alpha-Hydroxyethyl)thiamine diphosphate + Pyruvate -> (S)-2-Acetolactate + H+ + Thiamine diphosphate  (cytosol)
   Genes: k141_66_44 and k141_68_577 and k141_78_4

15. L-alanine dehydrogenase
   2 H+ + Nicotinamide adenine dinucleotide - reduced + Ammonia + Pyruvate -> L-Alanine + H2O + Nicotinamide adenine dinucleotide  (cytosol)
   Genes: k141_59_187

16. L-asparaginase
   L-Asparagine + H2O -> L-Aspartate + H+ + Ammonia  (cytosol)
   Genes: k141_88_241

17. L-aspartate oxidase (deaminating; oxaloacetate)
   L-Aspartate + H2O + O2 -> Hydrogen peroxide + H+ + Ammonia + Oxaloacetate  (cytosol)
   Genes: k141_63_168

18. Catalase  periplasm
   2 Hydrogen peroxide -> 2 H2O + O2  (periplasm)
   Genes: k141_59_56

19. Carbamate kinase
   ATP + CO2 + Ammonia -> ADP + Carbamoyl phosphate + H+  (cytosol)
   Genes: k141_92_49

20. CTP synthase (NH3)
   ATP + Ammonia + UTP -> ADP + CTP + H+ + Phosphate  (cytosol)
   Genes: k141_35_10

21. Cyanate aminohydrolase
   Cyanate + 2 H+ + Bicarbonate -> 2 CO2 + Ammonia  (cytosol)
   Genes: k141_90_80

22. Dihydromonapterin reductase
   Dihydromonapterin + H+ + Nicotinamide adenine dinucleotide - reduced -> Nicotinamide adenine dinucleotide + Tetrahydromonapterin  (cytosol)
   Genes: k141_131_10

23. Diaminohydroxyphosphoribosylaminopyrimidine deaminase
   2 5 Diamino 6 hydroxy 4 5 phosphoribosylamino pyrimidine + H2O -> 5-Amino-6-(5'-phosphoribosylamino)uracil + Ammonia  (cytosol)
   Genes: k141_90_145

24. FGFT
   N2-Formyl-N1-(5-phospho-D-ribosyl)glycinamide + 2 H+ + 5,6,7,8-Tetrahydrofolate -> N1-(5-Phospho-D-ribosyl)glycinamide + H2O + 5,10-Methenyltetrahydrofolate  (cytosol)
   Genes: k141_63_93 or k141_68_57

25. Flavodoxin reductase (NADPH), EC 1.19.1.1
   Flavodoxin (oxidized) - obsolete + H+ + Nicotinamide adenine dinucleotide phosphate - reduced -> Flavodoxin (reduced) - obsolete + Nicotinamide adenine dinucleotide phosphate  (cytosol)
   Genes: (k141_131_109 and k141_16_77) or (k141_16_77 and k141_35_133)

26. Carboxylic acid dissociation
   H+ + Bicarbonate <-> Carbonic acid  (cytosol)
   Genes: none (spontaneous)

27. Histidinol dehydrogenase
   L-Histidinol + Nicotinamide adenine dinucleotide -> 2 H+ + L-Histidinal + Nicotinamide adenine dinucleotide - reduced  (cytosol)
   Genes: k141_68_245

28. Histidinal dehydrogenase
   H2O + L-Histidinal + Nicotinamide adenine dinucleotide -> H+ + L-Histidine + Nicotinamide adenine dinucleotide - reduced  (cytosol)
   Genes: k141_68_245

29. Hydroxymethylbilane synthase
   H2O + 4 Porphobilinogen -> 4 H+ + Hydroxymethylbilane + 4 Ammonia  (cytosol)
   Genes: k141_115_48

30. Malolactic enzyme
   H+ + L-Malate -> CO2 + L-Lactate  (cytosol)
   Genes: k141_12_15

31. 2C-methyl-D-erythritol 2,4 cyclodiphosphate dehydratase (FRDX)
   2-C-methyl-D-erythritol 2,4-cyclodiphosphate + 2 Reduced ferredoxin + H+ -> 2 Oxidized ferredoxin + 1-hydroxy-2-methyl-2-(E)-butenyl 4-diphosphate + H2O  (cytosol)
   Genes: k141_63_109

32. NADH peroxidase, EC 1.11.1.1
   Hydrogen peroxide + H+ + Nicotinamide adenine dinucleotide - reduced -> 2 H2O + Nicotinamide adenine dinucleotide  (cytosol)
   Genes: k141_4_61 or (k141_131_40 and k141_131_41)

33. NADH oxidase, EC 1.6.3.1, 1.6.3.3
   H+ + Nicotinamide adenine dinucleotide - reduced + O2 -> Hydrogen peroxide + Nicotinamide adenine dinucleotide  (cytosol)
   Genes: k141_131_41 or k141_4_61

34. Phosphonate hydrogenase (periplasm)
   H2O + Phosphonate -> Hydrogen + Phosphate  (periplasm)
   Genes: k141_90_115

35. Prenyl transferase
   Farnesyl diphosphate + 4 Isopentenyl diphosphate -> All-trans-Heptaprenyl diphosphate + 4 Diphosphate  (cytosol)
   Genes: k141_115_102

36. L-threonine deaminase
   L-Threonine -> 2-Oxobutanoate + H+ + Ammonia  (cytosol)
   Genes: k141_78_8

37. Thymidine kinase GTPThymidine
   GTP + Thymidine -> DTMP + GDP + H+  (cytosol)
   Genes: k141_110_21

38. Tryptophan synthase
   C'-(3-Indolyl)-glycerol 3-phosphate -> Glyceraldehyde 3-phosphate + Indole  (cytosol)
   Genes: k141_110_112 and k141_110_113

39. Tryptophan synthase
   Indole + L-Serine <-> H2O + L-Tryptophan  (cytosol)
   Genes: k141_110_112 and k141_110_113

40. Aromatic amino acid aminotransferase phenylalanine
   Indolepyruvate + L-Phenylalanine <-> Phenylpyruvate + L-Tryptophan  (cytosol)
   Genes: k141_131_35

41. Aromatic amino acid aminotransferase phenylalanine
   4-Methyl-2-oxopentanoate + L-Phenylalanine <-> L-Leucine + Phenylpyruvate  (cytosol)
   Genes: k141_131_35

42. Aromatic amino acid aminotransferase tryptophan
   4-Methyl-2-oxopentanoate + L-Tryptophan <-> Indolepyruvate + L-Leucine  (cytosol)
   Genes: k141_131_35

43. Aromatic amino acid aminotransferase tryptophan
   (S)-3-Methyl-2-oxopentanoate + L-Tryptophan <-> L-Isoleucine + Indolepyruvate  (cytosol)
   Genes: k141_131_35

44. Aromatic amino acid aminotransferase phenylalanine
   (S)-3-Methyl-2-oxopentanoate + L-Phenylalanine <-> L-Isoleucine + Phenylpyruvate  (cytosol)
   Genes: k141_131_35

45. Aromatic amino acid aminotransferase tyrosine
   (S)-3-Methyl-2-oxopentanoate + L-Tyrosine <-> 3-(4-Hydroxyphenyl)pyruvate + L-Isoleucine  (cytosol)
   Genes: k141_131_35

46. Aromatic amino acid aminotransferase tyrosine
   4-Methyl-2-oxopentanoate + L-Tyrosine <-> 3-(4-Hydroxyphenyl)pyruvate + L-Leucine  (cytosol)
   Genes: k141_131_35

47. Aromatic amino acid aminotransferase tyrosine
   Phenylpyruvate + L-Tyrosine <-> 3-(4-Hydroxyphenyl)pyruvate + L-Phenylalanine  (cytosol)
   Genes: k141_131_35

48. Aromatic amino acid aminotransferase tyrosine
   Indolepyruvate + L-Tyrosine <-> 3-(4-Hydroxyphenyl)pyruvate + L-Tryptophan  (cytosol)
   Genes: k141_131_35

49. Phosphoadenylyl selenate reductase  glutaredoxin
   3'-Phosphoadenylylselenate + Glutaredoxin (reduced) -> Glutaredoxin (oxidized) + 2 H+ + Adenosine 3',5'-bisphosphate + Selenite  (cytosol)
   Genes: k141_36_5

50. Glutaredoxin reductase, EC 1.8.4.2
   Glutaredoxin (oxidized) + 2 Reduced glutathione -> Glutaredoxin (reduced) + Oxidized glutathione  (cytosol)
   Genes: k141_29_130 or k141_36_5 or k141_59_134 or k141_88_174

51. Glutamine synthetase
   ATP + L-Glutamate + Ammonia -> ADP + L-Glutamine + Phosphate  (cytosol)
   Genes: k141_16_17

52. Glutaminase
   L-Glutamine + H2O -> L-Glutamate + H+ + Ammonia  (cytosol)
   Genes: k141_59_301

53. Glutamyl tRNA synthetase
   ATP + L-Glutamate + TRNA (Glu) -> AMP + L-Glutamyl-tRNA(Glu) + Diphosphate  (cytosol)
   Genes: k141_68_600

54. Glycine oxidoreductase (NADH)
   Glyoxylate + 2 H+ + Nicotinamide adenine dinucleotide - reduced + Ammonia -> Glycine + H2O + Nicotinamide adenine dinucleotide  (cytosol)
   Genes: k141_59_187

55. Glycine oxidase
   Glycine + H2O + O2 -> Glyoxylate + Hydrogen peroxide + H+ + Ammonia  (cytosol)
   Genes: k141_117_18

Genes: k141_12_16, k141_66_44, k141_68_577, k141_78_4, k141_123_23, k141_66_7, k141_115_69, k141_63_176, k141_92_27, k141_36_5, k141_92_50, k141_92_51, k141_59_187, k141_110_116, k141_24_163, k141_88_241, k141_63_168, k141_59_56, k141_92_49, k141_35_10, k141_90_80, k141_131_10, k141_90_145, k141_63_93, k141_68_57, k141_131_109, k141_16_77, k141_35_133, k141_16_17, k141_59_301, k141_68_600, k141_117_18, k141_29_130, k141_59_134, k141_88_174, k141_68_245, k141_115_48, k141_12_15, k141_63_109, k141_4_61, k141_131_40, k141_131_41, k141_90_115, k141_115_102, k141_78_8, k141_110_21, k141_110_112, k141_110_113, k141_131_35